agita_genomic (mishakula-group/Dechloromonas_agitata_GSM): Taurine and hypotaurine metabolism
Organism: an organism or community that the file does not name
4 reactions and 3 genes.
The model file names no subsystems; reactions are grouped by the subsystem or pathway that their identifiers have in BiGG, VMH, KEGG or MetaCyc, so a group may be only a fragment of its pathway.

1. 3-Sulfo-L-alanine carboxy-lyase (taurine-forming) (agitata_LCYSTCBOXL_agitata_c), EC 4.1.1.29
   L-Cysteate0 [agitata_c] + H+0 [agitata_c] + 0.01 agitata_LCYSTCBOXL_agitata_c upper bound [fraction_reaction] -> CO20 [agitata_c] + Taurine0 [agitata_c]
   Genes: agitata_NZ_KI912532_1_3503578_3502409

2. taurine:pyruvate aminotransferase (agitata_rxn03924_agitata_c0_agitata_c), EC 2.6.1.77
   Pyruvate0 [agitata_c] + Taurine0 [agitata_c] + 0.01 agitata_rxn03924_agitata_c0_agitata_c upper bound [fraction_reaction] <-> Sulfoacetaldehyde0 [agitata_c] + L-Alanine0 [agitata_c] + 0.01 agitata_rxn03924_agitata_c0_agitata_c lower bound [fraction_reaction]

3. acetyl-phosphate:sulfite S-acetyltransferase (acyl-phosphate hydrolysing, 2-oxoethyl-forming) (agitata_rxn03923_agitata_c0_agitata_c), EC 2.3.3.15, 4.4.1.12
   Sulfoacetaldehyde0 [agitata_c] + Phosphate0 [agitata_c] + 0.01 agitata_rxn03923_agitata_c0_agitata_c upper bound [fraction_reaction] -> Acetylphosphate0 [agitata_c] + Sulfite0 [agitata_c]
   Genes: agitata_NZ_KI912532_1_3446286_3444598

4. sulfoacetaldehyde:NAD+ oxidoreductase (agitata_rxn04789_agitata_c0_agitata_c), EC 1.2.1.73
   Sulfoacetaldehyde0 [agitata_c] + H2O0 [agitata_c] + NAD0 [agitata_c] + 0.01 agitata_rxn04789_agitata_c0_agitata_c upper bound [fraction_reaction] <-> 2 H+0 [agitata_c] + NADH0 [agitata_c] + Sulfoacetate0 [agitata_c] + 0.01 agitata_rxn04789_agitata_c0_agitata_c lower bound [fraction_reaction]
   Genes: agitata_NZ_KI912532_1_1338042_1336603